Pathway: Carotenoid biosynthesis - Halobacterium sp. GSL-19
KEGG pathway hags00906
Organism: Halobacterium sp. GSL-19 (Prokaryotes > Archaea > Methanobacteriota > Halobacterium)
Genes are placed on KEGG's reference pathway by orthology. The organism may not use every step.
Class: Metabolism > Metabolism of terpenoids and polyketides

[Bacterioruberin biosynthesis, archaea, lycopene => bacterioruberin (module M01041, complete in this genome)]
1. Lycopene => Dihydroisopentenyldehydrorhodopin. Dimethylallyl diphosphate + Lycopene + H2O <=> Dihydroisopentenyldehydrorhodopin + Diphosphate (R12285, EC 2.5.1.150). Catalysed by lycopene elongase/hydratase (dihydrobisanhydrobacterioruberin-forming): JT689_08125.
2. Dihydroisopentenyldehydrorhodopin => Isopentenyldehydrorhodopin. Dihydroisopentenyldehydrorhodopin + Acceptor <=> Isopentenyldehydrorhodopin + Reduced acceptor (R12708, EC 1.3.99.37). Catalysed by 1-hydroxy-2-isopentenylcarotenoid 3,4-desaturase: crtI (JT689_08130), crtI (JT689_08410).
3. Isopentenyldehydrorhodopin => Dihydrobisanhydrobacterioruberin. Dimethylallyl diphosphate + Isopentenyldehydrorhodopin + H2O <=> Dihydrobisanhydrobacterioruberin + Diphosphate (R12286, EC 2.5.1.150). Catalysed by lycopene elongase/hydratase (dihydrobisanhydrobacterioruberin-forming): JT689_08125.
4. Dihydrobisanhydrobacterioruberin => Bisanhydrobacterioruberin. Dihydrobisanhydrobacterioruberin + Acceptor <=> Bisanhydrobacterioruberin + Reduced acceptor (R12709, EC 1.3.99.37). Catalysed by 1-hydroxy-2-isopentenylcarotenoid 3,4-desaturase: crtI.
5. Bisanhydrobacterioruberin => Monoanhydrobacterioruberin. Monoanhydrobacterioruberin <=> Bisanhydrobacterioruberin + H2O (R12712, EC 4.2.1.161). Catalysed by bisanhydrobacterioruberin hydratase: JT689_08120.
6. Monoanhydrobacterioruberin => Bacterioruberin. Bacterioruberin <=> Monoanhydrobacterioruberin + H2O (R12711, EC 4.2.1.161). Catalysed by bisanhydrobacterioruberin hydratase: JT689_08120.

[Zeaxanthin biosynthesis, lycopene => beta-carotene => zeaxanthin (module M01045, partly present)]
1. Lycopene <=> gamma-Carotene (R05341, EC 5.5.1.19). Catalysed by lycopene beta-cyclase: JT689_09940.
2. gamma-Carotene <=> beta-Carotene (R03824, EC 5.5.1.19). Catalysed by lycopene beta-cyclase: JT689_09940.
3. beta-Carotene => beta-Cryptoxanthin. Reaction R07558. No gene is listed for this step.
4. beta-Cryptoxanthin => Zeaxanthin. Reaction R07559. No gene is listed for this step.

[Further reactions]
Geranylgeranyl diphosphate => Prephytoene diphosphate. 2 Geranylgeranyl diphosphate <=> Diphosphate + Prephytoene diphosphate (R02065, EC 2.5.1.32). Catalysed by 15-cis-phytoene synthase: JT689_07250, JT689_08115.
Prephytoene diphosphate => 15-cis-Phytoene. Prephytoene diphosphate <=> Diphosphate + 15-cis-Phytoene (R04218, EC 2.5.1.32). Catalysed by 15-cis-phytoene synthase: JT689_07250, JT689_08115.
Prephytoene diphosphate => 15-cis-Phytoene. Prephytoene diphosphate <=> all-trans-Phytoene + Diphosphate (R07270, EC 2.5.1.32). Catalysed by 15-cis-phytoene synthase: JT689_07250, JT689_08115.

[Modules complete in this genome]
Bacterioruberin biosynthesis, archaea, lycopene => bacterioruberin (M01041)
